# Lysine biosynthesis - Mesorhizobium sp. WSM4906
KEGG pathway mewm00300
Organism: Mesorhizobium sp. WSM4906 (Prokaryotes > Bacteria > Alphaproteobacteria > Mesorhizobium)
Derived from the reference map by orthology, which does not show that the pathway is active here.
Only part of this genome's gene assignments is listed here.
Class: Metabolism > Amino acid metabolism

[Lysine biosynthesis, succinyl-DAP pathway, aspartate => lysine (module M00016, complete in this genome)]
(1) L-Aspartate => 4-Phospho-L-aspartate. Reaction R00480.
(2) 4-Phospho-L-aspartate => L-Aspartate 4-semialdehyde. Reaction R02291.
(3) L-Aspartate 4-semialdehyde => (2S,4S)-4-Hydroxy-2,3,4,5-tetrahydrodipicolinate. Reaction R10147.
(4) (2S,4S)-4-Hydroxy-2,3,4,5-tetrahydrodipicolinate => 2,3,4,5-Tetrahydrodipicolinate. 2,3,4,5-Tetrahydrodipicolinate + NAD+ + H2O <=> (2S,4S)-4-Hydroxy-2,3,4,5-tetrahydrodipicolinate + NADH + H+ (R04198, EC 1.17.1.8). Catalysed by 4-hydroxy-tetrahydrodipicolinate reductase: dapB (QAZ22_03925), dapB (QAZ22_25915). Alternatively: 2,3,4,5-Tetrahydrodipicolinate + NADP+ + H2O <=> (2S,4S)-4-Hydroxy-2,3,4,5-tetrahydrodipicolinate + NADPH + H+ (R04199, EC 1.17.1.8). Catalysed by 4-hydroxy-tetrahydrodipicolinate reductase: dapB.
(5) 2,3,4,5-Tetrahydrodipicolinate => N-Succinyl-2-L-amino-6-oxoheptanedioate. Succinyl-CoA + 2,3,4,5-Tetrahydrodipicolinate + H2O <=> CoA + N-Succinyl-2-L-amino-6-oxoheptanedioate (R04365, EC 2.3.1.117). Catalysed by 2,3,4,5-tetrahydropyridine-2,6-dicarboxylate N-succinyltransferase: dapD (QAZ22_03340).
(6) N-Succinyl-2-L-amino-6-oxoheptanedioate <=> N-Succinyl-LL-2,6-diaminoheptanedioate. Reaction R04475.
(7) N-Succinyl-LL-2,6-diaminoheptanedioate => LL-2,6-Diaminoheptanedioate. Reaction R02734.
(8) LL-2,6-Diaminoheptanedioate <=> meso-2,6-Diaminoheptanedioate (R02735, EC 5.1.1.7). Catalysed by diaminopimelate epimerase: dapF (QAZ22_04660).
(9) meso-2,6-Diaminoheptanedioate => L-Lysine. meso-2,6-Diaminoheptanedioate <=> L-Lysine + CO2 (R00451, EC 4.1.1.20). Catalysed by diaminopimelate decarboxylase: lysA (QAZ22_09370).

[Modules complete in this genome]
  Lysine biosynthesis, succinyl-DAP pathway, aspartate => lysine (M00016)
